Reactions with no subsystem in Saccharomyces cerevisiae S288C (part 8 of 128)
Subsystem of modelSCE_Humantransferin (edkerk/pcSecYeastSpecies), a genome-scale metabolic model of Saccharomyces cerevisiae S288C. It holds 21260 reactions and 874 genes.

- ATP + D-mannose -> H+ + ADP + D-mannose 6-phosphate in the cytoplasm. hexokinase (D-mannose:ATP), encoded by HXK2.
- ATP + L-histidine + tRNA(His) -> AMP + diphosphate + His-tRNA(His) in the mitochondrion. histidyl-tRNA synthetase, encoded by HTS1.
- hydrogen peroxide + TRX1 -> 2 H2O + TRX1 disulphide in the peroxisome. hydrogen peroxide reductase (thioredoxin), encoded by TRX2 and AHP1.
- hydrogen peroxide + TRX1 -> 2 H2O + TRX1 disulphide in the peroxisome. hydrogen peroxide reductase (thioredoxin), encoded by TRX1 and AHP1.
- H2O + (R)-S-lactoylglutathione -> (R)-lactate + H+ + glutathione in the mitochondrion. hydroxyacylglutathione hydrolase, encoded by GLO4.
- 2 ferricytochrome c + (R)-lactate -> 2 ferrocytochrome c + pyruvate in the mitochondrion. (R)-lactate:ferricytochrome-c 2-oxidoreductase, encoded by DLD2 and CYC7.
- 2 ferrocytochrome c + hydrogen peroxide -> 2 ferricytochrome c + 2 H2O in the mitochondrion. ferrocytochrome-c:hydrogen-peroxide oxidoreductase, encoded by CYC7 and CCP1.
- 2 ferricytochrome c + (R)-lactate -> 2 ferrocytochrome c + pyruvate in the mitochondrion. (R)-lactate:ferricytochrome-c 2-oxidoreductase, encoded by DLD2 and CYC1.
- 2 ferrocytochrome c + hydrogen peroxide -> 2 ferricytochrome c + 2 H2O in the mitochondrion. ferrocytochrome-c:hydrogen-peroxide oxidoreductase, encoded by CYC1 and CCP1.
- hydrogen peroxide + 2 glutathione -> 2 H2O + glutathione disulfide in the mitochondrion. glutathione peroxidase, mitochondria, encoded by GRX5.
- H+ + NADPH + glutathione disulfide -> NADP(+) + 2 glutathione in the mitochondrion. glutathione oxidoreductase, encoded by GRX5 and GLR1.
- glutathione + RX -> HX + R-S-glutathione in the mitochondrion. Glutathione S-transferase 1 (EC 2.5.1.18) (GST-I), encoded by GTT2.
- HX + R-S-glutathione -> glutathione + RX in the mitochondrion. Glutathione S-transferase 1 (EC 2.5.1.18) (GST-I), encoded by GTT2.
- 2 H2O + glutathione disulfide -> hydrogen peroxide + 2 glutathione in the mitochondrion. glutathione peroxidase, mitochondria, encoded by GRX5.
- H2O + diphosphate -> H+ + 2 phosphate in the cytoplasm. inorganic diphosphatase, encoded by IPP1.
- H2O + diphosphate -> H+ + 2 phosphate in the mitochondrion. inorganic diphosphatase, encoded by PPA2.
- H2O + mannosylinositol phosphorylceramide A (C24) -> ceramide-1 (C24) + mannose-1D-myo-inositol 1-phosphate in the endoplasmic reticulum. IPS phospholipase C, encoded by ISC1.
- H+ + NADPH + ceramide-1 (C24) + oxygen -> NADP(+) + ceramide-2 (C24) + H2O in the endoplasmic reticulum. ceramide-1 hydroxylase (24C), encoded by SUR2.
- H+ + NADPH + ceramide-2 (C24) + oxygen -> NADP(+) + H2O + ceramide-3 (C24) in the endoplasmic reticulum. ceramide-3 synthase (24C), encoded by SCS7.
- H+ + NADPH + oxygen + ceramide-3 (C24) -> NADP(+) + H2O + ceramide-4 (C24) in the endoplasmic reticulum. ceramide-4 synthase (24C), encoded by SCS7.
- ceramide-2 (C24) -> phytosphingosine + lignoceric acid in the endoplasmic reticulum. dihydroceramidase, encoded by YDC1.
- sphinganine + lignoceric acid -> ceramide-1 (C24) in the endoplasmic reticulum. dihydroceramidase, encoded by YDC1.
- H+ + NADPH + ceramide-1 (C24) + oxygen -> NADP(+) + H2O + ceramide-2' (C24) in the endoplasmic reticulum. ceramide-1 hydroxylase (24C), encoded by SCS7.
- ceramide-1 (C24) -> sphinganine + lignoceric acid in the endoplasmic reticulum. dihydroceramidase, encoded by YDC1.
- phytosphingosine + lignoceric acid -> ceramide-2 (C24) in the endoplasmic reticulum. phytoceramidase, encoded by YPC1.
- sphinganine + tetracosanoyl-CoA -> H+ + coenzyme A + ceramide-1 (C24) in the endoplasmic reticulum. ceramide-1 synthase (24C), encoded by LAG1 and LIP1.
- sphinganine + tetracosanoyl-CoA -> H+ + coenzyme A + ceramide-1 (C24) in the endoplasmic reticulum. ceramide-1 synthase (24C), encoded by LAC1 and LIP1.
- sphinganine + hexacosanoyl-CoA -> H+ + coenzyme A + ceramide-1 (C26) in the endoplasmic reticulum. ceramide-1 synthase (26C), encoded by LAG1 and LIP1.
- H+ + NADPH + oxygen + ceramide-1 (C26) -> NADP(+) + H2O + ceramide-2 (C26) in the endoplasmic reticulum. ceramide-1 hydroxylase (26C), encoded by SUR2.
- H+ + NADPH + oxygen + ceramide-2 (C26) -> NADP(+) + H2O + ceramide-3 (C26) in the endoplasmic reticulum. ceramide-3 synthase (26C), encoded by SCS7.
- H+ + NADPH + oxygen + ceramide-3 (C26) -> NADP(+) + H2O + ceramide-4 (C26) in the endoplasmic reticulum. ceramide-4 synthase (26C), encoded by SCS7.
- ceramide-3 (C26) + YBR004C_GPI_G4 -> diglyceride (1-26:0, 2-16:0) + YBR004C_GPI_G5 in the endoplasmic reticulum. YBR004C_GPI_the lipid moiety is further changed to ceramide consisting of PHS with a hydroxy-C26 fatty acid_Cwh43p_Gpi7p_Mcd4p_complex, no gene assigned.
- H2O + YBR004C_GPI_G5 -> O-phosphoethanolamine + YBR004C_GPI_G6 in the endoplasmic reticulum. YBR004C_GPI_removes a PEtN on the second mannose_Ted1p, no gene assigned.
- 2 Glucose(3)Mannose(9)GlucoseNAc(2)-PP-dolichol + YBR004C_GPI_G6 -> 2 dolichyl phosphate + YBR004C_GPI_G6_G3M9 in the endoplasmic reticulum. YBR004C_GPI_G6_ERNG_NG_OSTC_complex ER N-glycosylation, no gene assigned.
- 2 H2O + YBR004C_GPI_G6_G3M9 -> 2 D-glucose + YBR004C_GPI_G6_G2M9 in the endoplasmic reticulum. YBR004C_GPI_G6_ERNG_FLI_NG_Cwh41p_complex ER Glycan trimming I, no gene assigned.
- 2 H2O + YBR004C_GPI_G6_G2M9 -> 2 D-glucose + YBR004C_GPI_G6_G1M9 in the endoplasmic reticulum. YBR004C_GPI_G6_ERNG_FLII_NG_Rot2p_complex ER Glycan trimming II, no gene assigned.
- 2 H2O + YBR004C_GPI_G6_G1M9 -> 2 D-glucose + YBR004C_GPI_G6_M9 in the endoplasmic reticulum. YBR004C_GPI_G6_ERNG_FLIII_NG_Rot2p_complex ER Glycan trimming III, no gene assigned.
- 2 H2O + YBR004C_GPI_G6_M9 -> 2 D-mannose + YBR004C_GPI_G6_M8 in the endoplasmic reticulum. YBR004C_GPI_G6_ERNG_FLIV_NG_Mns1p_complex ER demanosylation I, no gene assigned.
- H2O + GTP + YBR004C_GPI_G6_M8 -> H+ + phosphate + GDP + YBR004C_GPI_G6_M8_GPI_G1_COP in the endoplasmic reticulum. YBR004C_GPI_G6_M8_COPII_GPI_ERGL1C_sec_Sec12p_Sar1p_Sec23p_Sec24p_Emp24p_Erp1p_Erp2p_Erv25p_Bos1p_Bet1p_complex Pre budding complex forming for GPI-anchored proteins, no gene assigned.
- G00012 + 4 D-mannose -> 4 H2O + G00011 in the endoplasmic reticulum. Endoplasmic reticulum mannosyl-oligosaccharide 1,2-alpha-mannosidase (EC 3.2.1.113) (ER alpha-1,2-mannosidase) (Man(9)-alpha-mannosidase), encoded by MNS1.
- D-glucose + G00011 -> H2O + G00010 in the endoplasmic reticulum. Glucosidase 2 subunit alpha (EC 3.2.1.84) (Alpha-glucosidase II subunit alpha) (Glucosidase II subunit alpha) (Reversal of TOR2 lethality protein 2), encoded by ROT2.
- D-glucose + G00010 -> H2O + G00171 in the endoplasmic reticulum. Glucosidase 2 subunit alpha (EC 3.2.1.84) (Alpha-glucosidase II subunit alpha) (Glucosidase II subunit alpha) (Reversal of TOR2 lethality protein 2), encoded by ROT2.
- H2O + G00171 -> D-glucose + G00010 in the endoplasmic reticulum. Glucosidase 2 subunit alpha (EC 3.2.1.84) (Alpha-glucosidase II subunit alpha) (Glucosidase II subunit alpha) (Reversal of TOR2 lethality protein 2), encoded by ROT2.
- G00171 + D-glucose -> H2O + G00009 in the endoplasmic reticulum. Mannosyl-oligosaccharide glucosidase (EC 3.2.1.106) (Processing A-glucosidase I) (Glucosidase I), encoded by CWH41.
- H+ + Dolichyl diphosphate + G00009 -> Protein asparagine + G00008 in the endoplasmic reticulum. Dolichyl-diphosphooligosaccharide--protein glycosyltransferase subunit STT3 (Oligosaccharyl transferase subunit STT3) (EC 2.4.99.18), encoded by STT3.
- Protein asparagine + G00008 -> H+ + Dolichyl diphosphate + G00009 in the endoplasmic reticulum. Dolichyl-diphosphooligosaccharide--protein glycosyltransferase subunit STT3 (Oligosaccharyl transferase subunit STT3) (EC 2.4.99.18), encoded by STT3.
- H2O + Dolichyl diphosphate -> dolichyl phosphate + phosphate in the endoplasmic reticulum. Dolichyl-diphosphate phosphohydrolase, encoded by CAX4.
- dolichyl phosphate + 6-O-[alpha-D-mannosyl-(1->4)-alpha-D-glucosaminyl]-O-acyl-1-phosphatidyl-1D-myo-inositol -> 6-(alpha-D-glucosaminyl)-O-acyl-1-phosphatidyl-1D-myo-inositol + dolichyl D-mannosyl phosphate in the endoplasmic reticulum. GPI-anchor assembly, step 5, encoded by PBN1 and GPI14.
- 6-(alpha-D-glucosaminyl)-O-acyl-1-phosphatidyl-1D-myo-inositol + coenzyme A -> 6-(alpha-D-glucosaminyl)-1-phosphatidyl-1D-myo-inositol + palmitoyl-CoA in the endoplasmic reticulum. acylation of GPI inositol at 2 position, GPI-anchor assembly, step 3, encoded by GWT1.
- 6-(alpha-D-glucosaminyl)-1-phosphatidyl-1D-myo-inositol + palmitoyl-CoA -> 6-(alpha-D-glucosaminyl)-O-acyl-1-phosphatidyl-1D-myo-inositol + coenzyme A in the endoplasmic reticulum. acylation of GPI inositol at 2 position, GPI-anchor assembly, step 3, encoded by GWT1.
- 6-(alpha-D-glucosaminyl)-O-acyl-1-phosphatidyl-1D-myo-inositol + dolichyl D-mannosyl phosphate -> dolichyl phosphate + 6-O-[alpha-D-mannosyl-(1->4)-alpha-D-glucosaminyl]-O-acyl-1-phosphatidyl-1D-myo-inositol in the endoplasmic reticulum. GPI-anchor assembly, step 5, encoded by PBN1 and GPI14.
- 6-O-[alpha-D-mannosyl-(1->4)-alpha-D-glucosaminyl]-O-acyl-1-phosphatidyl-1D-myo-inositol + phosphatidylethanolamine backbone -> 6-O-{2-O-[(2-aminoethyl)phosphoryl]-alpha-D-mannosyl-(1->4)-alpha-D-glucosaminyl}-O-acyl-1-phosphatidyl-1D-myo-inositol in the endoplasmic reticulum. GPI-anchor assembly, step 6, encoded by MCD4.
- 6-O-{2-O-[(2-aminoethyl)phosphoryl]-alpha-D-mannosyl-(1->4)-alpha-D-glucosaminyl}-O-acyl-1-phosphatidyl-1D-myo-inositol -> 6-O-[alpha-D-mannosyl-(1->4)-alpha-D-glucosaminyl]-O-acyl-1-phosphatidyl-1D-myo-inositol + phosphatidylethanolamine backbone in the endoplasmic reticulum. GPI-anchor assembly, step 6, encoded by MCD4.
- phosphatidylethanolamine backbone + 6-O-{alpha-D-mannosyl-(1->2)-alpha-D-mannosyl-(1->6)-2-O-[(2-aminoethyl)phosphoryl]-alpha-D-mannosyl-(1->4)-alpha-D-glucosaminyl}-O-acyl-1-phosphatidyl-1D-myo-inositol -> 6-[6-(2-aminoethylphosphoryl)-alpha-mannosyl-(1->6)-2-(2-aminoethylphosphoryl)-alpha-mannosyl-(1->6)-alpha-2-(2-aminoethylphosphoryl)mannosyl-(1->4)-alpha-glucosaminyl]-O-acyl-1-phosphatidyl-1D-myo-inositol + diglyceride backbone in the endoplasmic reticulum. GPI-anchor assembly, step 9, encoded by GPI11.
- 6-[6-(2-aminoethylphosphoryl)-alpha-mannosyl-(1->6)-2-(2-aminoethylphosphoryl)-alpha-mannosyl-(1->6)-alpha-2-(2-aminoethylphosphoryl)mannosyl-(1->4)-alpha-glucosaminyl]-O-acyl-1-phosphatidyl-1D-myo-inositol + diglyceride backbone -> phosphatidylethanolamine backbone + 6-O-{alpha-D-mannosyl-(1->2)-alpha-D-mannosyl-(1->6)-2-O-[(2-aminoethyl)phosphoryl]-alpha-D-mannosyl-(1->4)-alpha-D-glucosaminyl}-O-acyl-1-phosphatidyl-1D-myo-inositol in the endoplasmic reticulum. GPI-anchor assembly, step 9, encoded by GPI11.
- 6-O-{alpha-D-mannosyl-(1->2)-alpha-D-mannosyl-(1->6)-2-O-[(2-aminoethyl)phosphoryl]-alpha-D-mannosyl-(1->4)-alpha-D-glucosaminyl}-O-acyl-1-phosphatidyl-1D-myo-inositol -> dolichyl D-mannosyl phosphate + 6-O-{alpha-D-mannosyl-(1->6)-2-O-[(2-aminoethyl)phosphoryl]-alpha-D-mannosyl-(1->4)-alpha-D-glucosaminyl}-O-acyl-1-phosphatidyl-1D-myo-inositol in the endoplasmic reticulum. GPI-anchor assembly, step 8, encoded by GPI10.
- dolichyl phosphate + 6-O-{alpha-D-mannosyl-(1->6)-2-O-[(2-aminoethyl)phosphoryl]-alpha-D-mannosyl-(1->4)-alpha-D-glucosaminyl}-O-acyl-1-phosphatidyl-1D-myo-inositol -> dolichyl D-mannosyl phosphate + 6-O-{2-O-[(2-aminoethyl)phosphoryl]-alpha-D-mannosyl-(1->4)-alpha-D-glucosaminyl}-O-acyl-1-phosphatidyl-1D-myo-inositol in the endoplasmic reticulum. GPI-anchor assembly, step 7, encoded by GPI18.
- dolichyl D-mannosyl phosphate + 6-O-{2-O-[(2-aminoethyl)phosphoryl]-alpha-D-mannosyl-(1->4)-alpha-D-glucosaminyl}-O-acyl-1-phosphatidyl-1D-myo-inositol -> dolichyl phosphate + 6-O-{alpha-D-mannosyl-(1->6)-2-O-[(2-aminoethyl)phosphoryl]-alpha-D-mannosyl-(1->4)-alpha-D-glucosaminyl}-O-acyl-1-phosphatidyl-1D-myo-inositol in the endoplasmic reticulum. GPI-anchor assembly, step 7, encoded by GPI18.
- dolichyl D-mannosyl phosphate + 6-O-{alpha-D-mannosyl-(1->6)-2-O-[(2-aminoethyl)phosphoryl]-alpha-D-mannosyl-(1->4)-alpha-D-glucosaminyl}-O-acyl-1-phosphatidyl-1D-myo-inositol -> 6-O-{alpha-D-mannosyl-(1->2)-alpha-D-mannosyl-(1->6)-2-O-[(2-aminoethyl)phosphoryl]-alpha-D-mannosyl-(1->4)-alpha-D-glucosaminyl}-O-acyl-1-phosphatidyl-1D-myo-inositol in the endoplasmic reticulum. GPI-anchor assembly, step 8, encoded by GPI10.
- phosphatidylethanolamine backbone + 6-O-{alpha-D-mannosyl-(1->2)-alpha-D-mannosyl-(1->6)-2-O-[(2-aminoethyl)phosphoryl]-alpha-D-mannosyl-(1->4)-alpha-D-glucosaminyl}-O-acyl-1-phosphatidyl-1D-myo-inositol -> 6-[6-(2-aminoethylphosphoryl)-alpha-mannosyl-(1->6)-2-(2-aminoethylphosphoryl)-alpha-mannosyl-(1->6)-alpha-2-(2-aminoethylphosphoryl)mannosyl-(1->4)-alpha-glucosaminyl]-O-acyl-1-phosphatidyl-1D-myo-inositol + diglyceride backbone in the endoplasmic reticulum. GPI-anchor assembly, step 9, encoded by GPI13.
- 6-[6-(2-aminoethylphosphoryl)-alpha-mannosyl-(1->6)-2-(2-aminoethylphosphoryl)-alpha-mannosyl-(1->6)-alpha-2-(2-aminoethylphosphoryl)mannosyl-(1->4)-alpha-glucosaminyl]-O-acyl-1-phosphatidyl-1D-myo-inositol + diglyceride backbone -> phosphatidylethanolamine backbone + 6-O-{alpha-D-mannosyl-(1->2)-alpha-D-mannosyl-(1->6)-2-O-[(2-aminoethyl)phosphoryl]-alpha-D-mannosyl-(1->4)-alpha-D-glucosaminyl}-O-acyl-1-phosphatidyl-1D-myo-inositol in the endoplasmic reticulum. GPI-anchor assembly, step 9, encoded by GPI13.
- dolichyl phosphate + UDP-N-acetyl-alpha-D-glucosamine -> N-Acetyl-D-glucosaminyldiphosphodolichol + UMP in the endoplasmic reticulum. UDP-N-acetyl-D-glucosamine:dolichyl-phosphate N-acetyl-D-glucosamine phosphotransferase, encoded by ALG7.
- UDP-N-acetyl-alpha-D-glucosamine + N-Acetyl-D-glucosaminyldiphosphodolichol -> H+ + UDP + N,N'-Chitobiosyldiphosphodolichol in the endoplasmic reticulum. UDP-N-acetylglucosamine transferase subunit ALG14 (Asparagine-linked glycosylation protein 14), encoded by ALG14 and ALG13.
- H+ + UDP + N,N'-Chitobiosyldiphosphodolichol -> UDP-N-acetyl-alpha-D-glucosamine + N-Acetyl-D-glucosaminyldiphosphodolichol in the endoplasmic reticulum. UDP-N-acetylglucosamine transferase subunit ALG14 (Asparagine-linked glycosylation protein 14), encoded by ALG14 and ALG13.
- UDP-N-acetyl-alpha-D-glucosamine + 1-phosphatidyl-1D-myo-inositol -> H+ + UDP + G00143 in the endoplasmic reticulum. Phosphatidylinositol N-acetylglucosaminyltransferase subunit GPI19 (GPI-GlcNAc transferase complex subunit GPI19) (GPI-GnT subunit GPI19) (EC 2.4.1.198), encoded by GPI19 and GPI1 and GPI15 and GPI2 and SPT14 and ERI1.
- H+ + UDP + G00143 -> UDP-N-acetyl-alpha-D-glucosamine + 1-phosphatidyl-1D-myo-inositol in the endoplasmic reticulum. Phosphatidylinositol N-acetylglucosaminyltransferase subunit GPI19 (GPI-GlcNAc transferase complex subunit GPI19) (GPI-GnT subunit GPI19) (EC 2.4.1.198), encoded by GPI19 and GPI1 and GPI15 and GPI2 and SPT14 and ERI1.
- N-Acetyl-D-glucosaminyldiphosphodolichol + UMP -> dolichyl phosphate + UDP-N-acetyl-alpha-D-glucosamine in the endoplasmic reticulum. UDP-N-acetyl-D-glucosamine:dolichyl-phosphate N-acetyl-D-glucosamine phosphotransferase, encoded by ALG7.
- dolichyl phosphate + phosphate -> H2O + Dolichyl diphosphate in the endoplasmic reticulum. Dolichyl-diphosphate phosphohydrolase, encoded by CAX4.
- Dolichyl diphosphate -> dolichyl phosphate + phosphate in the endoplasmic reticulum. Dolichyldiphosphatase, encoded by CAX4.
- H+ + dolichyl phosphate + G00008 -> Dolichyl beta-D-glucosyl phosphate + G10599 in the endoplasmic reticulum. dolichyl beta-D-glucosyl phosphate:D-Glc-alpha-(1->3)-D-Glc-alpha-(1->3)-D-Man-alpha-(1->2)-D-Man-alpha-(1->2)-D-Man-alpha-(1->3)-[D-Man-alpha-(1->2)-D-Man-alpha-(1->3)-[D-Man-alpha-(1->2)-D-Man-alpha-(1->6)]-D-Man-alpha-(1->6)]-D-Man-beta-(1->4)-D-GlcNAc-beta-(1->4)-D-GlcNAc-diphosphodolichol alpha-1,2-glucosyltransferase, encoded by DIE2.
- Dolichyl beta-D-glucosyl phosphate + G10599 -> H+ + dolichyl phosphate + G00008 in the endoplasmic reticulum. dolichyl beta-D-glucosyl phosphate:D-Glc-alpha-(1->3)-D-Glc-alpha-(1->3)-D-Man-alpha-(1->2)-D-Man-alpha-(1->2)-D-Man-alpha-(1->3)-[D-Man-alpha-(1->2)-D-Man-alpha-(1->3)-[D-Man-alpha-(1->2)-D-Man-alpha-(1->6)]-D-Man-alpha-(1->6)]-D-Man-beta-(1->4)-D-GlcNAc-beta-(1->4)-D-GlcNAc-diphosphodolichol alpha-1,2-glucosyltransferase, encoded by DIE2.
- H+ + dolichyl phosphate + G10596 -> dolichyl D-mannosyl phosphate + G10595 in the endoplasmic reticulum. Alpha-1,2-mannosyltransferase ALG9 (EC 2.4.1.259) (EC 2.4.1.261) (Asparagine-linked glycosylation protein 9) (Dol-P-Man:Man(6)GlcNAc(2)-PP-Dol alpha-1,2-mannosyltransferase) (Dol-P-Man:Man(8)GlcNAc(2)-PP-Dol alpha-1,2-mannosyltransferase), encoded by ALG9.
- dolichyl D-mannosyl phosphate -> H+ + dolichyl phosphate + mannan in the endoplasmic reticulum. dolichyl-phosphate-mannose--protein mannosyltransferase, encoded by PMT2 and PMT1.
- dolichyl phosphate + G00007 -> dolichyl D-mannosyl phosphate + G10597 in the endoplasmic reticulum. Alpha-1,2-mannosyltransferase ALG9 (EC 2.4.1.259) (EC 2.4.1.261) (Asparagine-linked glycosylation protein 9) (Dol-P-Man:Man(6)GlcNAc(2)-PP-Dol alpha-1,2-mannosyltransferase) (Dol-P-Man:Man(8)GlcNAc(2)-PP-Dol alpha-1,2-mannosyltransferase), encoded by ALG9.
- dolichyl D-mannosyl phosphate -> H+ + dolichyl phosphate + mannan in the endoplasmic reticulum. dolichyl-phosphate-mannose--protein mannosyltransferase, encoded by PMT5.
- dolichyl phosphate + G10597 -> dolichyl D-mannosyl phosphate + G10596 in the endoplasmic reticulum. Dol-P-Man:Man(7)GlcNAc(2)-PP-Dol alpha-1,6-mannosyltransferase (EC 2.4.1.260) (Asparagine-linked glycosylation protein 12) (Dolichyl-P-Man:Man(7)GlcNAc(2)-PP-dolichyl-alpha-1,6-mannosyltransferase) (Extracellular mutant protein 39) (Mannosyltransferase ALG12), encoded by ALG12.
- dolichyl D-mannosyl phosphate -> H+ + dolichyl phosphate + mannan in the endoplasmic reticulum. dolichyl-phosphate-mannose--protein mannosyltransferase, encoded by PMT4.
- H+ + dolichyl phosphate + G10598 -> Dolichyl beta-D-glucosyl phosphate + G00007 in the endoplasmic reticulum. dolichyl beta-D-glucosyl phosphate:D-Man-alpha-(1->2)-D-Man-alpha-(1->2)-D-Man-alpha-(1->3)-[D-Man-alpha-(1->2)-D-Man-alpha-(1->3)-[D-Man-alpha-(1->2)-D-Man-alpha-(1->6)]-D-Man-alpha-(1->6)]-D-Man-beta-(1->4)-D-GlcNAc-beta-(1->4)-D-GlcNAc-diphosphodolichol alpha-1,3-glucosyltransferase, encoded by ALG6.
- Dolichyl beta-D-glucosyl phosphate + G00007 -> H+ + dolichyl phosphate + G10598 in the endoplasmic reticulum. dolichyl beta-D-glucosyl phosphate:D-Man-alpha-(1->2)-D-Man-alpha-(1->2)-D-Man-alpha-(1->3)-[D-Man-alpha-(1->2)-D-Man-alpha-(1->3)-[D-Man-alpha-(1->2)-D-Man-alpha-(1->6)]-D-Man-alpha-(1->6)]-D-Man-beta-(1->4)-D-GlcNAc-beta-(1->4)-D-GlcNAc-diphosphodolichol alpha-1,3-glucosyltransferase, encoded by ALG6.
- H+ + dolichyl phosphate + G10599 -> Dolichyl beta-D-glucosyl phosphate + G10598 in the endoplasmic reticulum. dolichyl beta-D-glucosyl phosphate:D-Glc-alpha-(1->3)-D-Man-alpha-(1->2)-D-Man-alpha-(1->2)-D-Man-alpha-(1->3)-[D-Man-alpha-(1->2)-D-Man-alpha-(1->3)-[D-Man-alpha-(1->2)-D-Man-alpha-(1->6)]-D-Man-alpha-(1->6)]-D-Man-beta-(1->4)-D-GlcNAc-beta-(1->4)-D-GlcNAc-diphosphodolichol alpha-1,3-glucosyltransferase, encoded by ALG8.
- Dolichyl beta-D-glucosyl phosphate + G10598 -> H+ + dolichyl phosphate + G10599 in the endoplasmic reticulum. dolichyl beta-D-glucosyl phosphate:D-Glc-alpha-(1->3)-D-Man-alpha-(1->2)-D-Man-alpha-(1->2)-D-Man-alpha-(1->3)-[D-Man-alpha-(1->2)-D-Man-alpha-(1->3)-[D-Man-alpha-(1->2)-D-Man-alpha-(1->6)]-D-Man-alpha-(1->6)]-D-Man-beta-(1->4)-D-GlcNAc-beta-(1->4)-D-GlcNAc-diphosphodolichol alpha-1,3-glucosyltransferase, encoded by ALG8.
- H+ + dolichyl phosphate + G00140 -> dolichyl D-mannosyl phosphate + G00149 in the endoplasmic reticulum. GPI mannosyltransferase 4 (EC 2.4.1.-) (GPI mannosyltransferase IV) (GPI-MT-IV), encoded by SMP3.
- dolichyl D-mannosyl phosphate -> H+ + dolichyl phosphate + mannan in the endoplasmic reticulum. dolichyl-phosphate-mannose--protein mannosyltransferase, encoded by PMT3.
- dolichyl phosphate + UDP-D-glucose -> UDP + Dolichyl beta-D-glucosyl phosphate in the endoplasmic reticulum. UDPglucose:dolichyl-phosphate beta-D-glucosyltransferase, encoded by ALG5.
- UDP + Dolichyl beta-D-glucosyl phosphate -> dolichyl phosphate + UDP-D-glucose in the endoplasmic reticulum. UDPglucose:dolichyl-phosphate beta-D-glucosyltransferase, encoded by ALG5.
- dolichyl phosphate + Mannose(6)GlucoseNAc(2)-PP-dolichol -> dolichyl D-mannosyl phosphate + Mannose(5)GlucoseNAc(2)-PP-dolichol in the endoplasmic reticulum. Dolichol-P-Man dependent alpha(1-3) mannosyltransferase, encoded by ALG3.
- dolichyl D-mannosyl phosphate + G10595 -> H+ + dolichyl phosphate + G10596 in the endoplasmic reticulum. Alpha-1,2-mannosyltransferase ALG9 (EC 2.4.1.259) (EC 2.4.1.261) (Asparagine-linked glycosylation protein 9) (Dol-P-Man:Man(6)GlcNAc(2)-PP-Dol alpha-1,2-mannosyltransferase) (Dol-P-Man:Man(8)GlcNAc(2)-PP-Dol alpha-1,2-mannosyltransferase), encoded by ALG9.
- dolichyl phosphate + Mannose(7)GlucoseNAc(2)-PP-dolichol -> dolichyl D-mannosyl phosphate + Mannose(6)GlucoseNAc(2)-PP-dolichol in the endoplasmic reticulum. alpha-1,2-mannosyltransferase, encoded by ALG9.
- dolichyl D-mannosyl phosphate + G10597 -> dolichyl phosphate + G00007 in the endoplasmic reticulum. Alpha-1,2-mannosyltransferase ALG9 (EC 2.4.1.259) (EC 2.4.1.261) (Asparagine-linked glycosylation protein 9) (Dol-P-Man:Man(6)GlcNAc(2)-PP-Dol alpha-1,2-mannosyltransferase) (Dol-P-Man:Man(8)GlcNAc(2)-PP-Dol alpha-1,2-mannosyltransferase), encoded by ALG9.
- dolichyl phosphate + Mannose(8)GlucoseNAc(2)-PP-dolichol -> dolichyl D-mannosyl phosphate + Mannose(7)GlucoseNAc(2)-PP-dolichol in the endoplasmic reticulum. alpha-1,6-mannosyltransferase, encoded by ALG12.
- dolichyl D-mannosyl phosphate + G10596 -> dolichyl phosphate + G10597 in the endoplasmic reticulum. Dol-P-Man:Man(7)GlcNAc(2)-PP-Dol alpha-1,6-mannosyltransferase (EC 2.4.1.260) (Asparagine-linked glycosylation protein 12) (Dolichyl-P-Man:Man(7)GlcNAc(2)-PP-dolichyl-alpha-1,6-mannosyltransferase) (Extracellular mutant protein 39) (Mannosyltransferase ALG12), encoded by ALG12.
- dolichyl phosphate + Mannose(9)GlucoseNAc(2)-PP-dolichol -> dolichyl D-mannosyl phosphate + Mannose(8)GlucoseNAc(2)-PP-dolichol in the endoplasmic reticulum. alpha-1,2-mannosyltransferase, encoded by ALG9.
- dolichyl D-mannosyl phosphate + G00149 -> H+ + dolichyl phosphate + G00140 in the endoplasmic reticulum. GPI mannosyltransferase 4 (EC 2.4.1.-) (GPI mannosyltransferase IV) (GPI-MT-IV), encoded by SMP3.
- dolichyl D-mannosyl phosphate + Mannose(5)GlucoseNAc(2)-PP-dolichol -> dolichyl phosphate + Mannose(6)GlucoseNAc(2)-PP-dolichol in the endoplasmic reticulum. Dolichol-P-Man dependent alpha(1-3) mannosyltransferase, encoded by ALG3.
- dolichyl D-mannosyl phosphate + Mannose(6)GlucoseNAc(2)-PP-dolichol -> dolichyl phosphate + Mannose(7)GlucoseNAc(2)-PP-dolichol in the endoplasmic reticulum. alpha-1,2-mannosyltransferase, encoded by ALG9.
- dolichyl D-mannosyl phosphate + Mannose(7)GlucoseNAc(2)-PP-dolichol -> dolichyl phosphate + Mannose(8)GlucoseNAc(2)-PP-dolichol in the endoplasmic reticulum. alpha-1,6-mannosyltransferase, encoded by ALG12.
- dolichyl D-mannosyl phosphate + Mannose(8)GlucoseNAc(2)-PP-dolichol -> dolichyl phosphate + Mannose(9)GlucoseNAc(2)-PP-dolichol in the endoplasmic reticulum. alpha-1,2-mannosyltransferase, encoded by ALG9.
- Mannose(9)GlucoseNAc(2)-PP-dolichol + dolichyl beta-D-glucosyl phosphate -> dolichyl phosphate + GlucoseMannose(9)GlucoseNAc(2)-PP-dolichol in the endoplasmic reticulum. glucosyltransferase, encoded by ALG6.
- dolichyl beta-D-glucosyl phosphate + GlucoseMannose(9)GlucoseNAc(2)-PP-dolichol -> dolichyl phosphate + Glucose(2)Mannose(9)GlucoseNAc(2)-PP-dolichol in the endoplasmic reticulum. alpha-1,3-glucosyltransferase, encoded by ALG8.
- dolichyl beta-D-glucosyl phosphate + Glucose(2)Mannose(9)GlucoseNAc(2)-PP-dolichol -> dolichyl phosphate + Glucose(3)Mannose(9)GlucoseNAc(2)-PP-dolichol in the endoplasmic reticulum. alpha-1,2-glucosyltransferase, encoded by DIE2.
- 3 Glucose(3)Mannose(9)GlucoseNAc(2)-PP-dolichol + YAL023C -> 3 dolichyl phosphate + YAL023C_G3M9 in the endoplasmic reticulum. YAL023C_ERNG_NG_OSTC_complex ER N-glycosylation, no gene assigned.
- 3 H2O + YAL023C_G3M9 -> 3 D-glucose + YAL023C_G2M9 in the endoplasmic reticulum. YAL023C_ERNG_FLI_NG_Cwh41p_complex ER Glycan trimming I, no gene assigned.
- 3 H2O + YAL023C_G2M9 -> 3 D-glucose + YAL023C_G1M9 in the endoplasmic reticulum. YAL023C_ERNG_FLII_NG_Rot2p_complex ER Glycan trimming II, no gene assigned.
- 3 H2O + YAL023C_G1M9 -> 3 D-glucose + YAL023C_M9 in the endoplasmic reticulum. YAL023C_ERNG_FLIII_NG_Rot2p_complex ER Glycan trimming III, no gene assigned.
- 3 H2O + YAL023C_M9 -> 3 D-mannose + YAL023C_M8 in the endoplasmic reticulum. YAL023C_ERNG_FLIV_NG_Mns1p_complex ER demanosylation I, no gene assigned.
- H2O + GTP + YAL023C_M8 -> H+ + phosphate + GDP + YAL023C_M8_COP_coated in the endoplasmic reticulum. YAL023C_M8_COPII_TransM_ERGL1B_sec_Sec12p_Sar1p_Sec23p_Sec24p_Bet1p_Bos1p_complex Pre budding complex forming for soluble proteins, no gene assigned.
- G00012 + 4 D-mannose -> 4 H2O + G00011 in the endoplasmic reticulum. Endoplasmic reticulum mannosyl-oligosaccharide 1,2-alpha-mannosidase (EC 3.2.1.113) (ER alpha-1,2-mannosidase) (Man(9)-alpha-mannosidase), encoded by MNL2.
- 4 H2O + G00011 -> G00012 + 4 D-mannose in the endoplasmic reticulum. Endoplasmic reticulum mannosyl-oligosaccharide 1,2-alpha-mannosidase (EC 3.2.1.113) (ER alpha-1,2-mannosidase) (Man(9)-alpha-mannosidase), encoded by MNS1.
- G10694 + D-mannose -> H2O + G00011 in the endoplasmic reticulum. alpha 1,2-mannosyloligosaccharide alpha-D-mannohydrolase, encoded by MNS1.
- 4 H2O + G00011 -> G00012 + 4 D-mannose in the endoplasmic reticulum. Endoplasmic reticulum mannosyl-oligosaccharide 1,2-alpha-mannosidase (EC 3.2.1.113) (ER alpha-1,2-mannosidase) (Man(9)-alpha-mannosidase), encoded by MNL2.
- G10694 + D-mannose -> H2O + G00011 in the endoplasmic reticulum. alpha 1,2-mannosyloligosaccharide alpha-D-mannohydrolase, encoded by MNL2.
- H2O + G00011 -> G10694 + D-mannose in the endoplasmic reticulum. alpha 1,2-mannosyloligosaccharide alpha-D-mannohydrolase, encoded by MNS1.
- GDP-alpha-D-mannose + G10694 -> H+ + GDP + G01813 in the endoplasmic reticulum. Initiation-specific alpha-1,6-mannosyltransferase (EC 2.4.1.232) (Outer chain elongation protein 1), encoded by OCH1.
- H+ + GDP + G01813 -> GDP-alpha-D-mannose + G10694 in the endoplasmic reticulum. Initiation-specific alpha-1,6-mannosyltransferase (EC 2.4.1.232) (Outer chain elongation protein 1), encoded by OCH1.
- GDP-alpha-D-mannose + G00003 -> H+ + GDP + G00004 in the endoplasmic reticulum. Alpha-1,3/1,6-mannosyltransferase ALG2 (EC 2.4.1.132) (EC 2.4.1.257) (Asparagine-linked glycosylation protein 2) (GDP-Man:Man(1)GlcNAc(2)-PP-Dol alpha-1,3-mannosyltransferase) (GDP-Man:Man(1)GlcNAc(2)-PP-dolichol mannosyltransferase) (GDP-Man:Man(2)GlcNAc(2)-PP-Dol alpha-1,6-mannosyltransferase), encoded by ALG2.
- H+ + GDP + G00004 -> GDP-alpha-D-mannose + G00003 in the endoplasmic reticulum. Alpha-1,3/1,6-mannosyltransferase ALG2 (EC 2.4.1.132) (EC 2.4.1.257) (Asparagine-linked glycosylation protein 2) (GDP-Man:Man(1)GlcNAc(2)-PP-Dol alpha-1,3-mannosyltransferase) (GDP-Man:Man(1)GlcNAc(2)-PP-dolichol mannosyltransferase) (GDP-Man:Man(2)GlcNAc(2)-PP-Dol alpha-1,6-mannosyltransferase), encoded by ALG2.
- GDP-alpha-D-mannose + G00004 -> H+ + GDP + G00005 in the endoplasmic reticulum. GDP-D-mannose:D-Man-alpha-(1->3)-D-Man-beta-(1->4)-D-GlcNAc-beta-(1->4)-D-GlcNAc-diphosphodolichol alpha-6-mannosyltransferase, encoded by ALG2.
- H+ + GDP + G00005 -> GDP-alpha-D-mannose + G00004 in the endoplasmic reticulum. GDP-D-mannose:D-Man-alpha-(1->3)-D-Man-beta-(1->4)-D-GlcNAc-beta-(1->4)-D-GlcNAc-diphosphodolichol alpha-6-mannosyltransferase, encoded by ALG2.
- 2 GDP-alpha-D-mannose + G00005 -> 2 H+ + 2 GDP + G10526 in the endoplasmic reticulum. GDP-mannose:glycolipid 1,2-alpha-D-mannosyltransferase, encoded by ALG11.
- 2 H+ + 2 GDP + G10526 -> 2 GDP-alpha-D-mannose + G00005 in the endoplasmic reticulum. GDP-mannose:glycolipid 1,2-alpha-D-mannosyltransferase, encoded by ALG11.
- 2 GDP-alpha-D-mannose + G10526 -> 2 H+ + 2 GDP + G00006 in the endoplasmic reticulum. GDP-mannose:glycolipid 1,2-alpha-D-mannosyltransferase, encoded by ALG11.
- 2 H+ + 2 GDP + G00006 -> 2 GDP-alpha-D-mannose + G10526 in the endoplasmic reticulum. GDP-mannose:glycolipid 1,2-alpha-D-mannosyltransferase, encoded by ALG11.
- H2O + G00011 -> G10694 + D-mannose in the endoplasmic reticulum. alpha 1,2-mannosyloligosaccharide alpha-D-mannohydrolase, encoded by MNL2.
- 19 H2O + 19 ATP + YAL023C_M9 -> 19 H+ + 19 phosphate + 19 ADP + YAL023C_M9_misf in the endoplasmic reticulum. YAL023C M9 ERAD misfold sec Kar2p complex, no gene assigned.
- YAL023C_M9_misf -> YAL023C_M9_misf_G1 in the endoplasmic reticulum. YAL023C M9 ERAD2B, no gene assigned.
- 3 H2O + YAL023C_M9_misf_G1 -> 3 D-mannose + YAL023C_M9_misf_G2 in the endoplasmic reticulum. YAL023C_M9_ER demanosylation_s_ERAD3A_sec_Mns1p_complex, no gene assigned.
- 3 H2O + YAL023C_M9_misf_G2 -> 3 D-mannose + YAL023C_M9_misf_G3 in the endoplasmic reticulum. YAL023C_M9_ERNG_FL_NG_Htm1p_Pdi1P complex ER demanosylation, no gene assigned.
- YAL023C_M9_misf_G3 -> YAL023C_M9_misf_G4 in the endoplasmic reticulum. YAL023C M9 GPImisfoldII, no gene assigned.
- YAL023C_M9_misf_G4 -> YAL023C_M9_misf_G5 in the endoplasmic reticulum. YAL023C M9 sec Cue1p Ubc6p Ubc7p Hrd1p Hrd3p Der1p complex, no gene assigned.
- YAL023C_M9_misf_G4 -> YAL023C_M9_misf_G5 in the endoplasmic reticulum. YAL023C M9 ERADM2 sec Cue1p Ubc6p Ubc7p Doa10p complex, no gene assigned.
- YAL023C_M9_misf -> YAL023C_M9_misf2 in the endoplasmic reticulum. YAL023C M9 cycle accumulation, no gene assigned.
- 190 H2O + 190 ATP + YAL023C_M9_misf2 -> 190 H+ + 190 phosphate + 190 ADP + YAL023C_M9_misfolding_acc in the endoplasmic reticulum. YAL023C M9 cycle accumulation sec acc kar2p complex, no gene assigned.
- 5 Glucose(3)Mannose(9)GlucoseNAc(2)-PP-dolichol + YAL053W -> 5 dolichyl phosphate + YAL053W_G3M9 in the endoplasmic reticulum. YAL053W_ERNG_NG_OSTC_complex ER N-glycosylation, no gene assigned.
- 5 H2O + YAL053W_G3M9 -> 5 D-glucose + YAL053W_G2M9 in the endoplasmic reticulum. YAL053W_ERNG_FLI_NG_Cwh41p_complex ER Glycan trimming I, no gene assigned.
- 5 H2O + YAL053W_G2M9 -> 5 D-glucose + YAL053W_G1M9 in the endoplasmic reticulum. YAL053W_ERNG_FLII_NG_Rot2p_complex ER Glycan trimming II, no gene assigned.
- 5 H2O + YAL053W_G1M9 -> 5 D-glucose + YAL053W_M9 in the endoplasmic reticulum. YAL053W_ERNG_FLIII_NG_Rot2p_complex ER Glycan trimming III, no gene assigned.
- 5 H2O + YAL053W_M9 -> 5 D-mannose + YAL053W_M8 in the endoplasmic reticulum. YAL053W_ERNG_FLIV_NG_Mns1p_complex ER demanosylation I, no gene assigned.
- H2O + GTP + YAL053W_M8 -> H+ + phosphate + GDP + YAL053W_M8_COP_coated in the endoplasmic reticulum. YAL053W_M8_COPII_TransM_ERGL1B_sec_Sec12p_Sar1p_Sec23p_Sec24p_Bet1p_Bos1p_complex Pre budding complex forming for soluble proteins, no gene assigned.
- 20 H2O + 20 ATP + YAL053W_M9 -> 20 H+ + 20 phosphate + 20 ADP + YAL053W_M9_misf in the endoplasmic reticulum. YAL053W M9 ERAD misfold sec Kar2p complex, no gene assigned.
- YAL053W_M9_misf -> YAL053W_M9_misf_G1 in the endoplasmic reticulum. YAL053W M9 ERAD2B, no gene assigned.
- 5 H2O + YAL053W_M9_misf_G1 -> 5 D-mannose + YAL053W_M9_misf_G2 in the endoplasmic reticulum. YAL053W_M9_ER demanosylation_s_ERAD3A_sec_Mns1p_complex, no gene assigned.
- 5 H2O + YAL053W_M9_misf_G2 -> 5 D-mannose + YAL053W_M9_misf_G3 in the endoplasmic reticulum. YAL053W_M9_ERNG_FL_NG_Htm1p_Pdi1P complex ER demanosylation, no gene assigned.
- YAL053W_M9_misf_G3 -> YAL053W_M9_misf_G4 in the endoplasmic reticulum. YAL053W M9 GPImisfoldII, no gene assigned.
- YAL053W_M9_misf_G4 -> YAL053W_M9_misf_G5 in the endoplasmic reticulum. YAL053W M9 sec Cue1p Ubc6p Ubc7p Hrd1p Hrd3p Der1p complex, no gene assigned.
- YAL053W_M9_misf_G4 -> YAL053W_M9_misf_G5 in the endoplasmic reticulum. YAL053W M9 ERADM2 sec Cue1p Ubc6p Ubc7p Doa10p complex, no gene assigned.
- YAL053W_M9_misf -> YAL053W_M9_misf2 in the endoplasmic reticulum. YAL053W M9 cycle accumulation, no gene assigned.
- 200 H2O + 200 ATP + YAL053W_M9_misf2 -> 200 H+ + 200 phosphate + 200 ADP + YAL053W_M9_misfolding_acc in the endoplasmic reticulum. YAL053W M9 cycle accumulation sec acc kar2p complex, no gene assigned.
- 10 Glucose(3)Mannose(9)GlucoseNAc(2)-PP-dolichol + YAR071W -> 10 dolichyl phosphate + YAR071W_G3M9 in the endoplasmic reticulum. YAR071W_ERNG_NG_OSTC_complex ER N-glycosylation, no gene assigned.
- 10 H2O + YAR071W_G3M9 -> 10 D-glucose + YAR071W_G2M9 in the endoplasmic reticulum. YAR071W_ERNG_FLI_NG_Cwh41p_complex ER Glycan trimming I, no gene assigned.
- 10 H2O + YAR071W_G2M9 -> 10 D-glucose + YAR071W_G1M9 in the endoplasmic reticulum. YAR071W_ERNG_FLII_NG_Rot2p_complex ER Glycan trimming II, no gene assigned.
- 10 H2O + YAR071W_G1M9 -> 10 D-glucose + YAR071W_M9 in the endoplasmic reticulum. YAR071W_ERNG_FLIII_NG_Rot2p_complex ER Glycan trimming III, no gene assigned.
- 10 H2O + YAR071W_M9 -> 10 D-mannose + YAR071W_M8 in the endoplasmic reticulum. YAR071W_ERNG_FLIV_NG_Mns1p_complex ER demanosylation I, no gene assigned.
- H2O + GTP + YAR071W_M8 -> H+ + phosphate + GDP + YAR071W_M8_COP_coated in the endoplasmic reticulum. YAR071W_M8_s_COPII_normal_ERGL1A_sec_Sec12p_Sar1p_Sec23p_Sec24p_Erv29p_Bet1p_Bos1p_complex Pre budding complex forming for soluble proteins, no gene assigned.
- 12 H2O + 12 ATP + YAR071W_M9 -> 12 H+ + 12 phosphate + 12 ADP + YAR071W_M9_misf in the endoplasmic reticulum. YAR071W M9 ERAD misfold sec Kar2p complex, no gene assigned.
- YAR071W_M9_misf -> YAR071W_M9_misf_G1 in the endoplasmic reticulum. YAR071W M9 ERAD2B, no gene assigned.
- 10 H2O + YAR071W_M9_misf_G1 -> 10 D-mannose + YAR071W_M9_misf_G2 in the endoplasmic reticulum. YAR071W_M9_ER demanosylation_s_ERAD3A_sec_Mns1p_complex, no gene assigned.
- 10 H2O + YAR071W_M9_misf_G2 -> 10 D-mannose + YAR071W_M9_misf_G3 in the endoplasmic reticulum. YAR071W_M9_ERNG_FL_NG_Htm1p_Pdi1P complex ER demanosylation, no gene assigned.
- YAR071W_M9_misf_G3 -> YAR071W_M9_misf_G4 in the endoplasmic reticulum. YAR071W M9 GPImisfoldII, no gene assigned.
- YAR071W_M9_misf_G4 -> YAR071W_M9_misf_G5 in the endoplasmic reticulum. YAR071W_M9_Survaliancecplx formation of misfoled protein_Yos9p_Hrd3p_Hrd1p_Usa1p_Der1p, no gene assigned.
- YAR071W_M9_misf -> YAR071W_M9_misf2 in the endoplasmic reticulum. YAR071W M9 cycle accumulation, no gene assigned.
- 120 H2O + 120 ATP + YAR071W_M9_misf2 -> 120 H+ + 120 phosphate + 120 ADP + YAR071W_M9_misfolding_acc in the endoplasmic reticulum. YAR071W M9 cycle accumulation sec acc kar2p complex, no gene assigned.
- 2 Glucose(3)Mannose(9)GlucoseNAc(2)-PP-dolichol + YBR036C -> 2 dolichyl phosphate + YBR036C_G3M9 in the endoplasmic reticulum. YBR036C_ERNG_NG_OSTC_complex ER N-glycosylation, no gene assigned.
- 2 H2O + YBR036C_G3M9 -> 2 D-glucose + YBR036C_G2M9 in the endoplasmic reticulum. YBR036C_ERNG_FLI_NG_Cwh41p_complex ER Glycan trimming I, no gene assigned.
- 2 H2O + YBR036C_G2M9 -> 2 D-glucose + YBR036C_G1M9 in the endoplasmic reticulum. YBR036C_ERNG_FLII_NG_Rot2p_complex ER Glycan trimming II, no gene assigned.
- 2 H2O + YBR036C_G1M9 -> 2 D-glucose + YBR036C_M9 in the endoplasmic reticulum. YBR036C_ERNG_FLIII_NG_Rot2p_complex ER Glycan trimming III, no gene assigned.
- 2 H2O + YBR036C_M9 -> 2 D-mannose + YBR036C_M8 in the endoplasmic reticulum. YBR036C_ERNG_FLIV_NG_Mns1p_complex ER demanosylation I, no gene assigned.
- H2O + GTP + YBR036C_M8 -> H+ + phosphate + GDP + YBR036C_M8_COP_coated in the endoplasmic reticulum. YBR036C_M8_COPII_TransM_ERGL1B_sec_Sec12p_Sar1p_Sec23p_Sec24p_Bet1p_Bos1p_complex Pre budding complex forming for soluble proteins, no gene assigned.
- 10 H2O + 10 ATP + YBR036C_M9 -> 10 H+ + 10 phosphate + 10 ADP + YBR036C_M9_misf in the endoplasmic reticulum. YBR036C M9 ERAD misfold sec Kar2p complex, no gene assigned.
- YBR036C_M9_misf -> YBR036C_M9_misf_G1 in the endoplasmic reticulum. YBR036C M9 ERAD2B, no gene assigned.
- 2 H2O + YBR036C_M9_misf_G1 -> 2 D-mannose + YBR036C_M9_misf_G2 in the endoplasmic reticulum. YBR036C_M9_ER demanosylation_s_ERAD3A_sec_Mns1p_complex, no gene assigned.
- 2 H2O + YBR036C_M9_misf_G2 -> 2 D-mannose + YBR036C_M9_misf_G3 in the endoplasmic reticulum. YBR036C_M9_ERNG_FL_NG_Htm1p_Pdi1P complex ER demanosylation, no gene assigned.
- YBR036C_M9_misf_G3 -> YBR036C_M9_misf_G4 in the endoplasmic reticulum. YBR036C M9 GPImisfoldII, no gene assigned.
- YBR036C_M9_misf_G4 -> YBR036C_M9_misf_G5 in the endoplasmic reticulum. YBR036C M9 sec Cue1p Ubc6p Ubc7p Hrd1p Hrd3p Der1p complex, no gene assigned.
- YBR036C_M9_misf_G4 -> YBR036C_M9_misf_G5 in the endoplasmic reticulum. YBR036C M9 ERADM2 sec Cue1p Ubc6p Ubc7p Doa10p complex, no gene assigned.
- YBR036C_M9_misf -> YBR036C_M9_misf2 in the endoplasmic reticulum. YBR036C M9 cycle accumulation, no gene assigned.
- 100 H2O + 100 ATP + YBR036C_M9_misf2 -> 100 H+ + 100 phosphate + 100 ADP + YBR036C_M9_misfolding_acc in the endoplasmic reticulum. YBR036C M9 cycle accumulation sec acc kar2p complex, no gene assigned.
- 3 Glucose(3)Mannose(9)GlucoseNAc(2)-PP-dolichol + YBR038W -> 3 dolichyl phosphate + YBR038W_G3M9 in the endoplasmic reticulum. YBR038W_ERNG_NG_OSTC_complex ER N-glycosylation, no gene assigned.
- 3 H2O + YBR038W_G3M9 -> 3 D-glucose + YBR038W_G2M9 in the endoplasmic reticulum. YBR038W_ERNG_FLI_NG_Cwh41p_complex ER Glycan trimming I, no gene assigned.
- 3 H2O + YBR038W_G2M9 -> 3 D-glucose + YBR038W_G1M9 in the endoplasmic reticulum. YBR038W_ERNG_FLII_NG_Rot2p_complex ER Glycan trimming II, no gene assigned.
- 3 H2O + YBR038W_G1M9 -> 3 D-glucose + YBR038W_M9 in the endoplasmic reticulum. YBR038W_ERNG_FLIII_NG_Rot2p_complex ER Glycan trimming III, no gene assigned.